Purine metabolism in an organism or community that the file does not name
Subsystem of sve_target_model_sco_complete (kaist-sbml/gem), a genome-scale metabolic model of an organism or community that the file does not name. It holds 18 reactions and 24 genes.

reaction | equation | compartment | EC | gene rule | PMID
R00375: Deoxyadenosine 5'-triphosphate:DNA deoxynucleotidyltransferase (DNA-directed) | Diphosphate <=> dATP + DNA | cytoplasm | - | SVEN_RS18910 or SVEN_RS16335 or SVEN_RS16280 or SVEN_RS29290 or SVEN_RS06635 or SVEN_RS04675 or SVEN_RS11520 or SVEN_RS06640 or SVEN_RS08430 or SVEN_RS07225 or SVEN_RS05520 or SVEN_RS18065 or SVEN_RS25875 or SVEN_RS08015 | -
R02014: 2'-Deoxyadenosine 5'-triphosphate:oxydized-thioredoxin 2'-oxidoreductase | ATP + Reduced thioredoxin <=> Oxidized thioredoxin + H2O + dATP | cytoplasm | - | SVEN_RS15050 | -
R02020: 2'-Deoxyguanosine 5'-triphosphate:oxydized-thioredoxin 2'-oxidoreductase | Reduced thioredoxin + GTP <=> Oxidized thioredoxin + H2O + dGTP | cytoplasm | - | SVEN_RS15050 | -
R00376: Deoxyguanosine 5'-triphosphate:DNA deoxynucleotidyltransferase (DNA-directed) | Diphosphate <=> DNA + dGTP | cytoplasm | - | SVEN_RS18910 or SVEN_RS16335 or SVEN_RS16280 or SVEN_RS29290 or SVEN_RS06635 or SVEN_RS04675 or SVEN_RS11520 or SVEN_RS06640 or SVEN_RS08430 or SVEN_RS07225 or SVEN_RS05520 or SVEN_RS18065 or SVEN_RS25875 or SVEN_RS08015 | -
R00439: polyribonucleotide:phosphate guanylyltransferase | Phosphate <=> RNA + GDP | cytoplasm | - | SVEN_RS26730 | -
R00435: ATP:polynucleotide adenylyltransferase; | Diphosphate <=> ATP + RNA | cytoplasm | - | SVEN_RS21575 or SVEN_RS21570 or SVEN_RS21885 or SVEN_RS05240 | -
R00437: polyribonucleotide:phosphate adenylyltransferase | Phosphate <=> RNA + ADP | cytoplasm | - | SVEN_RS26730 | -
R00441: GTP:RNA guanylyltransferase (DNA-directed); | Diphosphate <=> RNA + GTP | cytoplasm | - | SVEN_RS21575 or SVEN_RS21570 or SVEN_RS21885 or SVEN_RS05240 | -
R00434: GTP diphosphate-lyase (cyclizing; 3',5'-cyclic-GMP-forming) | Diphosphate + 3',5'-Cyclic GMP <=> GTP | cytoplasm | - | SVEN_RS17925 | -
R02088: 2'-deoxyadenosine 5'-monophosphate phosphohydrolase | H2O + dAMP <=> Deoxyadenosine + Phosphate | cytoplasm | - | SVEN_RS30080 | -
R02089: ATP:deoxyadenosine 5'-phosphotransferase | ADP + dAMP + H+ <=> Deoxyadenosine + ATP | cytoplasm | - | SVEN_RS02795 | -
R00183: adenosine 5'-monophosphate phosphohydrolase | Phosphate + Adenosine <=> H2O + AMP | cytoplasm | - | SVEN_RS30080 | -
R01968: 2'-deoxyguanosine 5'-monophosphate phosphohydrolase | dGMP + H2O <=> Deoxyguanosine + Phosphate | cytoplasm | - | SVEN_RS30080 | -
R00089: ATP diphosphate-lyase (cyclizing; 3',5'-cyclic-AMP-forming) | ATP <=> Diphosphate + cAMP | cytoplasm | - | SVEN_RS17925 | -
R02719: xanthosine 5'-phosphate phosphohydrolase | Xanthosine 5'-phosphate + H2O <=> Xanthosine + Phosphate | cytoplasm | - | SVEN_RS30080 | -
R02106: urate:oxygen oxidoreductase | Urate + O2 + H+ + H2O <=> 5-Hydroxyisourate + Hydrogen peroxide | cytoplasm | - | SVEN_RS30215 | -
R01126: inosine 5'-monophosphate phosphohydrolase | Inosine + Phosphate <=> H2O + IMP | cytoplasm | - | SVEN_RS30080 | -
R01227: guanosine 5'-monophosphate phosphohydrolase | Phosphate + Guanosine <=> H2O + GMP | cytoplasm | - | SVEN_RS30080 | -